Pyrimidine metabolism in an organism or community that the file does not name
Subsystem of damyloliticus (SophiaSantos/DesignOptimizationMicrobialCommunities), a genome-scale metabolic model of an organism or community that the file does not name. It holds 33 reactions.
The model file names no subsystems; reactions are grouped by the subsystem or pathway that their identifiers have in BiGG, VMH, KEGG or MetaCyc, so a group may be only a fragment of its pathway.

1. Orotidine 5'-phosphate + Diphosphate <=> Orotate + 5-Phospho-alpha-D-ribose 1-diphosphate
   Diphosphate + Orotidine 5'-phosphate <-> Orotate + 5-Phospho-alpha-D-ribose 1-diphosphate  (cytoplasmic)

2. (S)-Dihydroorotate + NAD+ <=> Orotate + H+ + NADH
   NAD+ + (S)-Dihydroorotate <-> Orotate + NADH + H+  (cytoplasmic)

3. Uracil + 5-Phospho-alpha-D-ribose 1-diphosphate => Diphosphate + UMP
   Uracil + 5-Phospho-alpha-D-ribose 1-diphosphate -> Diphosphate + UMP  (cytoplasmic)

4. ATP + UMP <=> ADP + UDP
   ATP + UMP <-> UDP + ADP  (cytoplasmic)

5. UMP + H2O => Uridine + Orthophosphate
   UMP + H2O -> Uridine + Orthophosphate  (cytoplasmic)

6. Uridine + Orthophosphate <=> Uracil + alpha-D-Ribose 1-phosphate
   Uridine + Orthophosphate <-> alpha-D-Ribose 1-phosphate + Uracil  (cytoplasmic)

7. Uracil + 2-Deoxy-D-ribose 1-phosphate <=> Orthophosphate + Deoxyuridine
   2-Deoxy-D-ribose 1-phosphate + Uracil <-> Deoxyuridine + Orthophosphate  (cytoplasmic)

8. ATP + Deoxyuridine <=> ADP + dUMP
   Deoxyuridine + ATP <-> dUMP + ADP  (cytoplasmic)

9. 5,10-Methylenetetrahydrofolate + dUMP + NADPH + H+ <=> Tetrahydrofolate + dTMP + NADP+
   5,10-Methylenetetrahydrofolate + dUMP + NADPH + H+ <-> dTMP + Tetrahydrofolate + NADP+  (cytoplasmic)

10. ATP + dTMP <=> ADP + dTDP
   dTMP + ATP <-> ADP + dTDP  (cytoplasmic)

11. ATP + dTDP <=> ADP + dTTP
   ATP + dTDP <-> dTTP + ADP  (cytoplasmic)

12. ADP + dUDP <=> ATP + dUMP
   dUDP + ADP <-> dUMP + ATP  (cytoplasmic)

13. ATP + UDP <=> ADP + UTP
   UDP + ATP <-> ADP + UTP  (cytoplasmic)

14. ATP + UTP + L-Glutamine + H2O => ADP + Orthophosphate + CTP + L-Glutamate
   L-Glutamine + UTP + ATP + H2O -> CTP + ADP + Orthophosphate + L-Glutamate  (cytoplasmic)

15. CTP + H2O => CDP + Orthophosphate
   CTP + H2O -> Orthophosphate + CDP  (cytoplasmic)

16. ATP + CMP <=> ADP + CDP
   ATP + CMP <-> ADP + CDP  (cytoplasmic)

17. CTP + H2O => UTP + Ammonia
   CTP + H2O -> UTP + Ammonia  (cytoplasmic)

18. ATP + UTP + Ammonia => ADP + Orthophosphate + CTP
   UTP + Ammonia + ATP -> CTP + ADP + Orthophosphate  (cytoplasmic)

19. Thioredoxin + CTP => H2O + dCTP + Thioredoxin disulfide
   CTP + Thioredoxin -> dCTP + Thioredoxin disulfide + H2O  (cytoplasmic)

20. dCTP + H2O => dUTP + Ammonia
   dCTP + H2O -> dUTP + Ammonia  (cytoplasmic)

21. dUTP + H2O => dUDP + Orthophosphate
   dUTP + H2O -> dUDP + Orthophosphate  (cytoplasmic)

22. dUTP + H2O => dUMP + Diphosphate
   dUTP + H2O -> dUMP + Diphosphate  (cytoplasmic)

23. ADP + dCTP <=> ATP + dCDP
   dCTP + ADP <-> ATP + dCDP  (cytoplasmic)

24. ADP + dCDP <=> ATP + dCMP
   ADP + dCDP <-> dCMP + ATP  (cytoplasmic)

25. dCMP + H2O => Deoxycytidine + Orthophosphate
   dCMP + H2O -> Orthophosphate + Deoxycytidine  (cytoplasmic)

26. Deoxycytidine + H2O => Deoxyuridine + Ammonia
   H2O + Deoxycytidine -> Deoxyuridine + Ammonia  (cytoplasmic)

27. 2 ATP + H2O + L-Glutamine + H+ + HCO3- => Orthophosphate + 2 ADP + L-Glutamate + Carbamoyl phosphate
   L-Glutamine + 2 ATP + H2O + HCO3- + H+ -> 2 ADP + Orthophosphate + L-Glutamate + Carbamoyl phosphate  (cytoplasmic)

28. Carbamoyl phosphate + L-Aspartate => Orthophosphate + N-Carbamoyl-L-aspartate
   L-Aspartate + Carbamoyl phosphate -> N-Carbamoyl-L-aspartate + Orthophosphate  (cytoplasmic)

29. (S)-Dihydroorotate + H2O <=> N-Carbamoyl-L-aspartate
   H2O + (S)-Dihydroorotate <-> N-Carbamoyl-L-aspartate  (cytoplasmic)

30. Orotidine 5'-phosphate => UMP + CO2
   Orotidine 5'-phosphate -> CO2 + UMP  (cytoplasmic)

31. Thioredoxin + NADP+ => Thioredoxin disulfide + NADPH + H+
   NADP+ + Thioredoxin -> NADPH + Thioredoxin disulfide + H+  (cytoplasmic)

32. CMP + H2O => Cytidine + Orthophosphate
   H2O + CMP -> Cytidine + Orthophosphate  (cytoplasmic)

33. Cytidine + H2O => Uridine + Ammonia
   Cytidine + H2O -> Uridine + Ammonia  (cytoplasmic)